Path2Models BMID000000141494: Phosphonate and phosphinate metabolism
Organism: Geobacillus thermodenitrificans (strain NG80-2)
1 reaction and 3 genes.
The model assigns no subsystems; reactions are grouped by the KEGG pathway of their KEGG reaction, so a group may be only a fragment of its pathway. Arrows are two-way because the pipeline did not curate directions.

reaction | equation | compartment | EC | gene rule | PMID
acetyl-CoA:demethylphosphinothricin N-acetyltransferase | H(+) + CoA + N-acetyl demethylphosphinothricin ⇌ acetyl-CoA(4-) + demethyl-phosphinothricin | intracellular | 2.3.1.- | GTNG_1581 or GTNG_1604 or GTNG_2870 | -

Genes: GTNG_1581, GTNG_1604, GTNG_2870